SRR9206466.asm1 (Gibbons-Lab/2021_microbiome_course_data): Threonine and Lysine Metabolism
Organism: an organism or community that the file does not name
16 reactions and 21 genes.
The model file names no subsystems; reactions are grouped by the subsystem or pathway that their identifiers have in BiGG, VMH, KEGG or MetaCyc, so a group may be only a fragment of its pathway.

- L-Aspartate + ATP ⇌ 4-Phospho-L-aspartate + ADP in the cytosol. Aspartate kinase (EC 2.7.2.4), encoded by k141_1177_161 or k141_951_30. Rhea 23776, 23777; KEGG R00480; MetaNetX MNXR96085.
- L-Aspartate 4-semialdehyde + NADP+ + Phosphate ⇌ 4-Phospho-L-aspartate + H+ + NADPH in the cytosol. Aspartate-semialdehyde dehydrogenase (EC 1.2.1.11), encoded by k141_951_19. Rhea 24284, 24285; KEGG R02291; MetaNetX MNXR96039.
- L-Allo-threonine + NADP+ ⇌ L-2-Amino-3-oxobutanoate + H+ + NADPH in the cytosol. L-allo-threonine dehydrogenase (EC 1.1.1.381), encoded by k141_1144_65. Rhea 30055, 30056; KEGG R10851; MetaNetX MNXR96121.
- L-Homoserine + NADP+ ⇌ L-Aspartate 4-semialdehyde + H+ + NADPH in the cytosol. Homoserine dehydrogenase (NADPH) (EC 1.1.1.3), encoded by k141_1177_161 or k141_951_30. Rhea 15761, 15762; KEGG R01775; MetaNetX MNXR100734.
- L-Aspartate 4-semialdehyde + Pyruvate → 2,3-Dihydrodipicolinate + 2 H2O + H+ in the cytosol. Dihydrodipicolinate synthase, encoded by k141_992_162. Rhea 14845, 14846; MetaNetX MNXR125801.
- 2,3-Dihydrodipicolinate + H+ + NADPH → NADP+ + 2,3,4,5-Tetrahydrodipicolinate in the cytosol. Dihydrodipicolinate reductase (NADPH) (EC 1.3.1.26), encoded by k141_1177_112. MetaNetX MNXR134418.
- H2O + Succinyl-CoA + 2,3,4,5-Tetrahydrodipicolinate → CoA + N-Succinyl-2-L-amino-6-oxoheptanedioate in the cytosol. Tetrahydrodipicolinate succinylase (EC 2.3.1.117), encoded by k141_1243_18 or k141_951_32. Rhea 17325, 17326; KEGG R04365; MetaNetX MNXR104806.
- 2-Oxoglutarate + N-Succinyl-LL-2,6-diaminoheptanedioate ⇌ L-Glutamate + N-Succinyl-2-L-amino-6-oxoheptanedioate in the cytosol. Succinyldiaminopimelate transaminase (EC 2.6.1.17), encoded by k141_1144_149 or k141_1154_62 or k141_1177_129 or k141_1243_40 or k141_992_30. Rhea 11960, 11961; KEGG R04475; MetaNetX MNXR104301.
- ATP + L-Homoserine → ADP + H+ + O-Phospho-L-homoserine in the cytosol. Homoserine kinase (EC 2.7.1.39), encoded by k141_178_33. Rhea 13985, 13986; KEGG R01771; MetaNetX MNXR100737.
- H2O + O-Phospho-L-homoserine → Phosphate + L-Threonine in the cytosol. Threonine synthase (EC 4.2.3.1), encoded by k141_1243_11 or k141_178_32. Rhea 10840, 10841; KEGG R01466; MetaNetX MNXR104846.
- L-Threonine → Acetaldehyde + Glycine in the cytosol. Threonine aldolase (EC 4.1.2.48, 4.1.2.5), encoded by k141_1243_58. Rhea 19625, 19626; KEGG R00751; MetaNetX MNXR104833.
- H2O + L-Threonine O-3-phosphate → Phosphate + L-Threonine in the periplasm. Phospho-L-threonine phosphatase (periplasmic) (EC 3.1.3), encoded by k141_1125_44. Rhea 30579, 30580; MetaNetX MNXR103332.
- H2O + N-Succinyl-LL-2,6-diaminoheptanedioate → LL-2,6-Diaminoheptanedioate + Succinate in the cytosol. Succinyl-diaminopimelate desuccinylase (EC 3.5.1.18), encoded by k141_923_20. Rhea 22608, 22609; KEGG R02734; MetaNetX MNXR104300.
- LL-2,6-Diaminoheptanedioate ⇌ Meso-2,6-Diaminoheptanedioate in the cytosol. Diaminopimelate epimerase (EC 5.1.1.7), encoded by k141_881_8. Rhea 15393, 15394; KEGG R02735; MetaNetX MNXR97143.
- Meso-2,6-Diaminoheptanedioate + H+ → CO2 + L-Lysine in the cytosol. Diaminopimelate decarboxylase (EC 4.1.1.20), encoded by k141_923_71. Rhea 15101, 15102; KEGG R00451; MetaNetX MNXR97141.
- L-Allo-threonine → Acetaldehyde + Glycine in the cytosol. L-allo-Threonine Aldolase, encoded by k141_1243_58.

Genes: k141_951_19, k141_1177_161, k141_951_30, k141_1144_65, k141_923_71, k141_881_8, k141_1177_112, k141_992_162, k141_178_33, k141_1125_44, k141_923_20, k141_1144_149, k141_1154_62, k141_1177_129, k141_1243_40, k141_992_30, k141_1243_18, k141_951_32, k141_1243_58, k141_1243_11, k141_178_32